A KEGG organism pathway
Organism: Francisella tularensis subsp. holarctica PHIT-FT049 (Prokaryotes > Bacteria > other Gammaproteobacteria > Francisella)
Derived from the reference map by orthology, which does not show that the pathway is active here.

[Reaction sequence 1]
(1) Malonyl-[acyl-carrier protein] => Malonyl-[acp] methyl ester. S-Adenosyl-L-methionine + Malonyl-[acyl-carrier protein] <=> S-Adenosyl-L-homocysteine + Malonyl-[acp] methyl ester (R09543, EC 2.1.1.197). Catalysed by malonyl-CoA O-methyltransferase: X557_02180, X557_06615.
(2) Malonyl-[acp] methyl ester => 3-Ketoglutaryl-[acp] methyl ester. Malonyl-[acp] methyl ester + Malonyl-[acyl-carrier protein] <=> 3-Ketoglutaryl-[acp] methyl ester + CO2 + Acyl-carrier protein (R10115, EC 2.3.1.179). Catalysed by 3-oxoacyl-[acyl-carrier-protein] synthase II: X557_05895.
(3) 3-Ketoglutaryl-[acp] methyl ester => 3-Hydroxyglutaryl-[acp] methyl ester. 3-Ketoglutaryl-[acp] methyl ester + NADPH + H+ <=> 3-Hydroxyglutaryl-[acp] methyl ester + NADP+ (R10116, EC 1.1.1.100). Catalysed by 3-oxoacyl-[acyl-carrier protein] reductase: fabG (X557_05905), X557_06490.
(4) 3-Hydroxyglutaryl-[acp] methyl ester => Enoylglutaryl-[acp] methyl ester. 3-Hydroxyglutaryl-[acp] methyl ester <=> Enoylglutaryl-[acp] methyl ester + H2O (R10117, EC 4.2.1.59). Catalysed by 3-hydroxyacyl-[acyl-carrier-protein] dehydratase: X557_02885.
(5) Enoylglutaryl-[acp] methyl ester => Glutaryl-[acp] methyl ester. Enoylglutaryl-[acp] methyl ester + NADPH + H+ <=> Glutaryl-[acp] methyl ester + NADP+ (R10118, EC 1.3.1.10). Catalysed by enoyl-[acyl-carrier protein] reductase I: X557_07470.
(6) Glutaryl-[acp] methyl ester => 3-Ketopimeloyl-[acp] methyl ester. Glutaryl-[acp] methyl ester + Malonyl-[acyl-carrier protein] <=> 3-Ketopimeloyl-[acp] methyl ester + CO2 + Acyl-carrier protein (R10119, EC 2.3.1.179). Catalysed by 3-oxoacyl-[acyl-carrier-protein] synthase II: X557_05895.
(7) 3-Ketopimeloyl-[acp] methyl ester => 3-Hydroxypimeloyl-[acp] methyl ester. 3-Ketopimeloyl-[acp] methyl ester + NADPH + H+ <=> 3-Hydroxypimeloyl-[acp] methyl ester + NADP+ (R10120, EC 1.1.1.100). Catalysed by 3-oxoacyl-[acyl-carrier protein] reductase: fabG, X557_06490.
(8) 3-Hydroxypimeloyl-[acp] methyl ester => Enoylpimeloyl-[acp] methyl ester. 3-Hydroxypimeloyl-[acp] methyl ester <=> Enoylpimeloyl-[acp] methyl ester + H2O (R10121, EC 4.2.1.59). Catalysed by 3-hydroxyacyl-[acyl-carrier-protein] dehydratase: X557_02885.
(9) Enoylpimeloyl-[acp] methyl ester => Pimeloyl-[acyl-carrier protein] methyl ester. Enoylpimeloyl-[acp] methyl ester + NADPH + H+ <=> Pimeloyl-[acyl-carrier protein] methyl ester + NADP+ (R10122, EC 1.3.1.10). Catalysed by enoyl-[acyl-carrier protein] reductase I: X557_07470.
(10) Pimeloyl-[acyl-carrier protein] methyl ester => Pimeloyl-[acyl-carrier protein]. Pimeloyl-[acyl-carrier protein] methyl ester + H2O <=> Pimeloyl-[acyl-carrier protein] + Methanol (R09725, EC 3.1.1.85). Catalysed by pimeloyl-[acyl-carrier protein] methyl ester esterase: X557_06585.

[Reaction sequence 2]
(1) UMP <=> UDP. ATP + UMP <=> ADP + UDP (R00158, EC 2.7.4.22). Catalysed by uridylate kinase: pyrH (X557_01200).
(2) UDP <=> UTP. ATP + UDP <=> ADP + UTP (R00156, EC 2.7.4.6). Catalysed by nucleoside-diphosphate kinase: X557_06795.
(3) UTP => CTP. ATP + UTP + Ammonia <=> ADP + Orthophosphate + CTP (R00571, EC 6.3.4.2). Catalysed by CTP synthase: pyrG (X557_06800). Alternatively: ATP + UTP + L-Glutamine + H2O <=> ADP + Orthophosphate + CTP + L-Glutamate (R00573, EC 6.3.4.2). Catalysed by CTP synthase: pyrG.
(4) CTP <=> CDP. ATP + CDP <=> ADP + CTP (R00570, EC 2.7.4.6). Catalysed by nucleoside-diphosphate kinase: X557_06795.

[Reaction sequence 3]
(1) Pimeloyl-[acyl-carrier protein] => 8-Amino-7-oxononanoate. Pimeloyl-[acyl-carrier protein] + L-Alanine <=> 8-Amino-7-oxononanoate + Acyl-carrier protein + CO2 (R10124, EC 2.3.1.47). Catalysed by 8-amino-7-oxononanoate synthase: X557_06610.
(2) New starting compound: Pimeloyl-CoA => 8-Amino-7-oxononanoate. Pimeloyl-CoA + L-Alanine <=> 8-Amino-7-oxononanoate + CoA + CO2 (R03210, EC 2.3.1.47). Catalysed by 8-amino-7-oxononanoate synthase: X557_06610.
(3) 8-Amino-7-oxononanoate => 7,8-Diaminononanoate. S-Adenosyl-L-methionine + 8-Amino-7-oxononanoate <=> S-Adenosyl-4-methylthio-2-oxobutanoate + 7,8-Diaminononanoate (R03231, EC 2.6.1.62). Catalysed by adenosylmethionine---8-amino-7-oxononanoate aminotransferase: X557_06600.
(4) 7,8-Diaminononanoate => Dethiobiotin. ATP + 7,8-Diaminononanoate + CO2 <=> ADP + Orthophosphate + Dethiobiotin (R03182, EC 6.3.3.3). Catalysed by dethiobiotin synthetase: X557_06620.
(5) Dethiobiotin => Biotin. Dethiobiotin + Sulfur donor + 2 S-Adenosyl-L-methionine + 2 e- + 2 H+ <=> Biotin + 2 L-Methionine + 2 5'-Deoxyadenosine (R01078, EC 2.8.1.6). Catalysed by biotin synthase: X557_06605.

[Reaction sequence 4]
(1) IMP => N6-(1,2-Dicarboxyethyl)-AMP. GTP + IMP + L-Aspartate <=> GDP + Orthophosphate + N6-(1,2-Dicarboxyethyl)-AMP (R01135, EC 6.3.4.4). Catalysed by adenylosuccinate synthase: X557_09870.
(2) N6-(1,2-Dicarboxyethyl)-AMP => AMP. N6-(1,2-Dicarboxyethyl)-AMP <=> Fumarate + AMP (R01083, EC 4.3.2.2). Catalysed by adenylosuccinate lyase: X557_09525.
(3) AMP => ADP. ATP + AMP <=> 2 ADP (R00127, EC 2.7.4.3). Catalysed by adenylate kinase: X557_04235.
(4) ADP => ATP. ATP + NDP <=> ADP + Nucleoside triphosphate (R00331, EC 2.7.4.6). Catalysed by nucleoside-diphosphate kinase: X557_06795.

[Reaction sequence 5]
(1) Octanoyl-[acp] => [Lipoyl-carrier protein E2]-N6-octanoyl-L-lysine. Octanoyl-[acp] + Lipoyl-carrier protein E2 <=> [Lipoyl-carrier protein E2]-N6-octanoyl-L-lysine + Acyl-carrier protein (R12427, EC 2.3.1.181). Catalysed by lipoyl(octanoyl) transferase: X557_05510.
(2) [Lipoyl-carrier protein E2]-N6-octanoyl-L-lysine => Enzyme N6-(dihydrolipoyl)lysine. [Lipoyl-carrier protein E2]-N6-octanoyl-L-lysine + [Fe-S] cluster scaffold protein carrying a [4Fe-4S]2+ cluster + 2 S-Adenosyl-L-methionine + 2 Reduced [2Fe-2S] ferredoxin + 8 H+ <=> Enzyme N6-(dihydrolipoyl)lysine + [Fe-S] cluster scaffold protein + 2 Hydrogen sulfide + 4 Fe2+ + 2 L-Methionine + 2 5'-Deoxyadenosine + 2 Oxidized [2Fe-2S] ferredoxin (R12423, EC 2.8.1.8). Catalysed by lipoyl synthase: X557_04850.
(3) From the substrate of step 1: Octanoyl-[acp] => [Glycine cleavage system H]-N6-octanoyl-L-lysine. Octanoyl-[acp] + Glycine cleavage system H <=> [Glycine cleavage system H]-N6-octanoyl-L-lysine + Acyl-carrier protein (R12428, EC 2.3.1.181). Catalysed by lipoyl(octanoyl) transferase: X557_05510.
(4) [Glycine cleavage system H]-N6-octanoyl-L-lysine => Dihydrolipoylprotein. [Glycine cleavage system H]-N6-octanoyl-L-lysine + [Fe-S] cluster scaffold protein carrying a [4Fe-4S]2+ cluster + 2 S-Adenosyl-L-methionine + 2 Reduced [2Fe-2S] ferredoxin + 8 H+ <=> Dihydrolipoylprotein + [Fe-S] cluster scaffold protein + 2 Hydrogen sulfide + 4 Fe2+ + 2 L-Methionine + 2 5'-Deoxyadenosine + 2 Oxidized [2Fe-2S] ferredoxin (R12424, EC 2.8.1.8). Catalysed by lipoyl synthase: X557_04850.

[Reaction sequence 6 (genes listed for only part of it)]
(1) GTP => 2,5-Diamino-6-(5-phospho-D-ribosylamino)pyrimidin-4(3H)-one. GTP + 4 H2O <=> Formate + 2,5-Diamino-6-(5-phospho-D-ribosylamino)pyrimidin-4(3H)-one + 2 Orthophosphate (R00425, EC 3.5.4.25). Catalysed by 3,4-dihydroxy 2-butanone 4-phosphate synthase / GTP cyclohydrolase II: X557_00390.
(2) 2,5-Diamino-6-(5-phospho-D-ribosylamino)pyrimidin-4(3H)-one => 5-Amino-6-(5'-phosphoribosylamino)uracil. 2,5-Diamino-6-(5-phospho-D-ribosylamino)pyrimidin-4(3H)-one + H2O <=> 5-Amino-6-(5'-phosphoribosylamino)uracil + Ammonia (R03459, EC 3.5.4.26). Catalysed by diaminohydroxyphosphoribosylaminopyrimidine deaminase / 5-amino-6-(5-phosphoribosylamino)uracil reductase: X557_00400.
(3) 5-Amino-6-(5'-phosphoribosylamino)uracil => 5-Amino-6-(5'-phospho-D-ribitylamino)uracil. 5-Amino-6-(5'-phospho-D-ribitylamino)uracil + NADP+ <=> 5-Amino-6-(5'-phosphoribosylamino)uracil + NADPH + H+ (R03458, EC 1.1.1.193). Catalysed by diaminohydroxyphosphoribosylaminopyrimidine deaminase / 5-amino-6-(5-phosphoribosylamino)uracil reductase: X557_00400.
(4) 5-Amino-6-(5'-phospho-D-ribitylamino)uracil => 5-Amino-6-(1-D-ribitylamino)uracil. Reaction R07280. No gene is listed for this step.
(5) New starting compound: D-Ribulose 5-phosphate => L-3,4-Dihydroxybutan-2-one 4-phosphate. D-Ribulose 5-phosphate <=> L-3,4-Dihydroxybutan-2-one 4-phosphate + Formate (R07281, EC 4.1.99.12). Catalysed by 3,4-dihydroxy 2-butanone 4-phosphate synthase / GTP cyclohydrolase II: X557_00390.
(6) 5-Amino-6-(1-D-ribitylamino)uracil + L-3,4-Dihydroxybutan-2-one 4-phosphate => 6,7-Dimethyl-8-(D-ribityl)lumazine. 5-Amino-6-(1-D-ribitylamino)uracil + L-3,4-Dihydroxybutan-2-one 4-phosphate <=> 6,7-Dimethyl-8-(D-ribityl)lumazine + 2 H2O + Orthophosphate (R04457, EC 2.5.1.78). Catalysed by 6,7-dimethyl-8-ribityllumazine synthase: X557_00385.
(7) 6,7-Dimethyl-8-(D-ribityl)lumazine => Riboflavin. 2 6,7-Dimethyl-8-(D-ribityl)lumazine <=> Riboflavin + 5-Amino-6-(1-D-ribitylamino)uracil (R00066, EC 2.5.1.9). Catalysed by riboflavin synthase: X557_00395.
(8) Riboflavin => FMN. ATP + Riboflavin <=> ADP + FMN (R00549, EC 2.7.1.26). Catalysed by riboflavin kinase / FMN adenylyltransferase: X557_02310.
(9) FMN => FAD. ATP + FMN <=> Diphosphate + FAD (R00161, EC 2.7.7.2). Catalysed by riboflavin kinase / FMN adenylyltransferase: X557_02310.

[Reaction sequence 7 (genes listed for only part of it)]
(1) Chorismate <=> 4-Hydroxybenzoate. 4-Hydroxybenzoate + Pyruvate <=> Chorismate (R01302, EC 4.1.3.40). Catalysed by chorismate lyase: X557_01905.
(2) 4-Hydroxybenzoate + all-trans-Polyprenyl diphosphate => 4-Hydroxy-3-polyprenylbenzoate. all-trans-Polyprenyl diphosphate + 4-Hydroxybenzoate <=> 4-Hydroxy-3-polyprenylbenzoate + Diphosphate (R05000, EC 2.5.1.39). Catalysed by 4-hydroxybenzoate polyprenyltransferase: X557_01900.
(3) 4-Hydroxy-3-polyprenylbenzoate => 2-Polyprenylphenol. Reaction R04985. No gene is listed for this step.
(4) 2-Polyprenylphenol => 2-Polyprenyl-6-hydroxyphenol. 2-Polyprenylphenol + NADPH + H+ + Oxygen <=> 2-Polyprenyl-6-hydroxyphenol + NADP+ + H2O (R08768, EC 1.14.13.240). Catalysed by 2-polyprenylphenol 6-hydroxylase: X557_03895.
(5) 2-Polyprenyl-6-hydroxyphenol => 2-Polyprenyl-6-methoxyphenol. 2-Polyprenyl-6-hydroxyphenol + S-Adenosyl-L-methionine <=> 2-Polyprenyl-6-methoxyphenol + S-Adenosyl-L-homocysteine (R08769, EC 2.1.1.222). Catalysed by 2-polyprenyl-6-hydroxyphenyl methylase / 3-demethylubiquinone-9 3-methyltransferase: X557_08430.
(6) 2-Polyprenyl-6-methoxyphenol => 2-Methoxy-6-all-trans-polyprenyl-1,4-benzoquinol. 2-Polyprenyl-6-methoxyphenol + Oxygen <=> 2-Methoxy-6-all-trans-polyprenyl-1,4-benzoquinol + H2O (R12658, EC 1.14.13.-). Catalysed by 2-octaprenyl-6-methoxyphenol hydroxylase: X557_03890.
(7) 2-Methoxy-6-all-trans-polyprenyl-1,4-benzoquinol => 5-Methoxy-2-methyl-3-(all-trans-polyprenyl)benzene-1,4-diol. S-Adenosyl-L-methionine + 2-Methoxy-6-all-trans-polyprenyl-1,4-benzoquinol <=> S-Adenosyl-L-homocysteine + 5-Methoxy-2-methyl-3-(all-trans-polyprenyl)benzene-1,4-diol (R09737, EC 2.1.1.201). Catalysed by demethylmenaquinone methyltransferase / 2-methoxy-6-polyprenyl-1,4-benzoquinol methylase: ubiE (X557_02150).
(8) 5-Methoxy-2-methyl-3-(all-trans-polyprenyl)benzene-1,4-diol => 3-Demethylubiquinol. 5-Methoxy-2-methyl-3-(all-trans-polyprenyl)benzene-1,4-diol + Reduced acceptor + Oxygen <=> 3-Demethylubiquinol + Acceptor + H2O (R12067, EC 1.14.99.60). Catalysed by 3-demethoxyubiquinol 3-hydroxylase: X557_05160.
(9) 3-Demethylubiquinol => Ubiquinol. S-Adenosyl-L-methionine + 3-Demethylubiquinol <=> S-Adenosyl-L-homocysteine + Ubiquinol (R12657, EC 2.1.1.64). Catalysed by 2-polyprenyl-6-hydroxyphenyl methylase / 3-demethylubiquinone-9 3-methyltransferase: X557_08430.

[Reaction sequence 8 (genes listed for only part of it)]
(1) L-Glutamate => L-Glutamyl-tRNA(Glu). tRNA(Glu) + L-Glutamate + ATP <=> L-Glutamyl-tRNA(Glu) + Diphosphate + AMP (R05578, EC 6.1.1.17). Catalysed by glutamyl-tRNA synthetase: gltX (X557_01155).
(2) L-Glutamyl-tRNA(Glu) => (S)-4-Amino-5-oxopentanoate. Reaction R04109. No gene is listed for this step.
(3) (S)-4-Amino-5-oxopentanoate => 5-Aminolevulinate. 5-Aminolevulinate <=> (S)-4-Amino-5-oxopentanoate (R02272, EC 5.4.3.8). Catalysed by glutamate-1-semialdehyde 2,1-aminomutase: X557_06655.
(4) 5-Aminolevulinate => Porphobilinogen. 2 5-Aminolevulinate <=> Porphobilinogen + 2 H2O (R00036, EC 4.2.1.24). Catalysed by porphobilinogen synthase: X557_08240.
(5) Porphobilinogen => Hydroxymethylbilane. 4 Porphobilinogen + H2O <=> Hydroxymethylbilane + 4 Ammonia (R00084, EC 2.5.1.61). Catalysed by hydroxymethylbilane synthase: X557_00745.
(6) Hydroxymethylbilane => Uroporphyrinogen III. Hydroxymethylbilane <=> Uroporphyrinogen III + H2O (R03165, EC 4.2.1.75). Catalysed by uroporphyrinogen-III synthase: X557_03495.
(7) Uroporphyrinogen III => Coproporphyrinogen III. Uroporphyrinogen III <=> Coproporphyrinogen III + 4 CO2 (R03197, EC 4.1.1.37). Catalysed by uroporphyrinogen decarboxylase: hemE (X557_09350).
(8) Coproporphyrinogen III => Protoporphyrinogen IX. Coproporphyrinogen III + Oxygen <=> Protoporphyrinogen IX + 2 CO2 + 2 H2O (R03220, EC 1.3.3.3). Catalysed by coproporphyrinogen III oxidase: X557_05320.
(9) Protoporphyrinogen IX => Protoporphyrin. Reaction R03222 or R09489 or R12605. No gene is listed for this step.
(10) Protoporphyrin => Heme. Protoporphyrin + Fe2+ <=> Heme + 2 H+ (R00310, EC 4.98.1.1). Catalysed by protoporphyrin/coproporphyrin ferrochelatase: hemH (X557_04360).

[Reaction sequence 9 (genes listed for only part of it)]
(1) GTP => 2,5-Diamino-6-(5-phospho-D-ribosylamino)pyrimidin-4(3H)-one. Reaction R00425 (X557_00390), as in step 1 of reaction sequence 6.
(2) 2,5-Diamino-6-(5-phospho-D-ribosylamino)pyrimidin-4(3H)-one => Dihydroneopterin phosphate. Reaction R11072. No gene is listed for this step.
(3) Dihydroneopterin phosphate => 7,8-Dihydroneopterin. Reaction R04621. No gene is listed for this step.
(4) 7,8-Dihydroneopterin => 6-(Hydroxymethyl)-7,8-dihydropterin. 7,8-Dihydroneopterin <=> Glycolaldehyde + 6-(Hydroxymethyl)-7,8-dihydropterin (R03504, EC 4.1.2.25). Catalysed by 7,8-dihydroneopterin aldolase/epimerase/oxygenase: X557_06575.
(5) 6-(Hydroxymethyl)-7,8-dihydropterin => 6-Hydroxymethyl-7,8-dihydropterin diphosphate. ATP + 6-(Hydroxymethyl)-7,8-dihydropterin <=> AMP + 6-Hydroxymethyl-7,8-dihydropterin diphosphate (R03503, EC 2.7.6.3). Catalysed by 2-amino-4-hydroxy-6-hydroxymethyldihydropteridine diphosphokinase / dihydropteroate synthase: X557_06580.
(6) From the product of step 4: 6-(Hydroxymethyl)-7,8-dihydropterin => Dihydropteroate. 6-(Hydroxymethyl)-7,8-dihydropterin + 4-Aminobenzoate <=> Dihydropteroate + H2O (R03066, EC 2.5.1.15). Catalysed by 2-amino-4-hydroxy-6-hydroxymethyldihydropteridine diphosphokinase / dihydropteroate synthase: X557_06580.
(7) From the product of step 5: 6-Hydroxymethyl-7,8-dihydropterin diphosphate => Dihydropteroate. 6-Hydroxymethyl-7,8-dihydropterin diphosphate + 4-Aminobenzoate <=> Diphosphate + Dihydropteroate (R03067, EC 2.5.1.15). Catalysed by 2-amino-4-hydroxy-6-hydroxymethyldihydropteridine diphosphokinase / dihydropteroate synthase: X557_06580.
(8) Dihydropteroate => Dihydrofolate. ATP + Dihydropteroate + L-Glutamate <=> ADP + Orthophosphate + Dihydrofolate (R02237, EC 6.3.2.12, 6.3.2.17). Catalysed by dihydrofolate synthase / folylpolyglutamate synthase: X557_06785.
(9) Dihydrofolate <=> Tetrahydrofolate. Tetrahydrofolate + NAD+ <=> Dihydrofolate + NADH + H+ (R00936, EC 1.5.1.3). Catalysed by dihydrofolate reductase: X557_01185. Alternatively: Tetrahydrofolate + NADP+ <=> Dihydrofolate + NADPH + H+ (R00939, EC 1.5.1.3). Catalysed by dihydrofolate reductase: X557_01185.

[Reaction sequence 10]
(1) L-Glutamine => Carbamoyl phosphate. 2 ATP + L-Glutamine + HCO3- + H2O <=> 2 ADP + Orthophosphate + L-Glutamate + Carbamoyl phosphate (R00575, EC 6.3.5.5). Catalysed by carbamoyl-phosphate synthase large subunit: X557_00180; carbamoyl-phosphate synthase small subunit: X557_00185.
(2) Carbamoyl phosphate => N-Carbamoyl-L-aspartate. Carbamoyl phosphate + L-Aspartate <=> Orthophosphate + N-Carbamoyl-L-aspartate (R01397, EC 2.1.3.2). Catalysed by aspartate carbamoyltransferase catalytic subunit: X557_00175.
(3) N-Carbamoyl-L-aspartate => (S)-Dihydroorotate. (S)-Dihydroorotate + H2O <=> N-Carbamoyl-L-aspartate (R01993, EC 3.5.2.3). Catalysed by dihydroorotase: X557_00200.
(4) (S)-Dihydroorotate => Orotate. (S)-Dihydroorotate + Quinone <=> Orotate + Hydroquinone (R01868, EC 1.3.5.2). Catalysed by dihydroorotate dehydrogenase: X557_00260.
(5) Orotate + 5-Phospho-alpha-D-ribose 1-diphosphate => Orotidine 5'-phosphate. Orotidine 5'-phosphate + Diphosphate <=> Orotate + 5-Phospho-alpha-D-ribose 1-diphosphate (R01870, EC 2.4.2.10). Catalysed by orotate phosphoribosyltransferase: pyrE (X557_02720).
(6) Orotidine 5'-phosphate => UMP. Orotidine 5'-phosphate <=> UMP + CO2 (R00965, EC 4.1.1.23). Catalysed by orotidine-5'-phosphate decarboxylase: X557_00255.

[Reaction sequence 11 (genes listed for only part of it)]
(1) L-Aspartate => Iminoaspartate. L-Aspartate + Oxygen <=> Iminoaspartate + Hydrogen peroxide (R00481, EC 1.4.3.16). Catalysed by L-aspartate oxidase: X557_07165.
(2) Iminoaspartate => Quinolinate. Quinolinate + 2 H2O + Orthophosphate <=> Iminoaspartate + Glycerone phosphate (R04292, EC 2.5.1.72). Catalysed by quinolinate synthase: X557_07175.
(3) Quinolinate => Nicotinate D-ribonucleotide. Nicotinate D-ribonucleotide + Diphosphate + CO2 <=> Quinolinate + 5-Phospho-alpha-D-ribose 1-diphosphate (R03348, EC 2.4.2.19). Catalysed by nicotinate-nucleotide pyrophosphorylase (carboxylating): X557_07170.
(4) Nicotinate D-ribonucleotide => Deamino-NAD+. Reaction R03005. No gene is listed for this step.
(5) Deamino-NAD+ => NAD+. ATP + Deamino-NAD+ + Ammonia <=> AMP + Diphosphate + NAD+ (R00189, EC 6.3.1.5). Catalysed by NAD+ synthase: X557_03680.

[Reaction sequence 12 (genes listed for only part of it)]
(1) L-Valine <=> 3-Methyl-2-oxobutanoic acid. L-Valine + 2-Oxoglutarate <=> 3-Methyl-2-oxobutanoic acid + L-Glutamate (R01214, EC 2.6.1.42). Catalysed by branched-chain amino acid aminotransferase: X557_00690.
(2) 3-Methyl-2-oxobutanoic acid => 2-Dehydropantoate. 5,10-Methylenetetrahydrofolate + 3-Methyl-2-oxobutanoic acid + H2O <=> Tetrahydrofolate + 2-Dehydropantoate (R01226, EC 2.1.2.11). Catalysed by 3-methyl-2-oxobutanoate hydroxymethyltransferase: X557_03605.
(3) 2-Dehydropantoate => (R)-Pantoate. Reaction R02472. No gene is listed for this step.
(4) New starting compound: L-Aspartate => beta-Alanine. L-Aspartate <=> beta-Alanine + CO2 (R00489, EC 4.1.1.11). Catalysed by aspartate 1-decarboxylase: X557_03595.
(5) (R)-Pantoate + beta-Alanine => Pantothenate. ATP + (R)-Pantoate + beta-Alanine <=> AMP + Diphosphate + Pantothenate (R02473, EC 6.3.2.1). Catalysed by pantoate--beta-alanine ligase: X557_03600.

[Reaction sequence 13 (genes listed for only part of it)]
(1) Tetrahydrofolate => 5,10-Methylenetetrahydrofolate. 5,10-Methylenetetrahydrofolate + Glycine + H2O <=> Tetrahydrofolate + L-Serine (R00945, EC 2.1.2.1). Catalysed by glycine hydroxymethyltransferase: glyA (X557_03770).
(2) 5,10-Methylenetetrahydrofolate <=> 5,10-Methenyltetrahydrofolate. 5,10-Methylenetetrahydrofolate + NADP+ <=> 5,10-Methenyltetrahydrofolate + NADPH (R01220, EC 1.5.1.5). Catalysed by methylenetetrahydrofolate dehydrogenase (NADP+) / methenyltetrahydrofolate cyclohydrolase: X557_02095.
(3) 5,10-Methenyltetrahydrofolate <=> 10-Formyltetrahydrofolate. 5,10-Methenyltetrahydrofolate + H2O <=> 10-Formyltetrahydrofolate + H+ (R01655, EC 3.5.4.9). Catalysed by methylenetetrahydrofolate dehydrogenase (NADP+) / methenyltetrahydrofolate cyclohydrolase: X557_02095.
(4) 10-Formyltetrahydrofolate => Tetrahydrofolate. Reaction R00943. No gene is listed for this step.

[Reaction sequence 14 (genes listed for only part of it)]
(1) Pantothenate => D-4'-Phosphopantothenate. ATP + Pantothenate <=> ADP + D-4'-Phosphopantothenate (R03018, EC 2.7.1.33). Catalysed by type III pantothenate kinase: X557_03590, X557_08565.
(2) D-4'-Phosphopantothenate => (R)-4'-Phosphopantothenoyl-L-cysteine. Reaction R04230 or R04231. No gene is listed for this step.
(3) (R)-4'-Phosphopantothenoyl-L-cysteine => Pantetheine 4'-phosphate. Reaction R03269. No gene is listed for this step.
(4) Pantetheine 4'-phosphate => Dephospho-CoA. ATP + Pantetheine 4'-phosphate <=> Diphosphate + Dephospho-CoA (R03035, EC 2.7.7.3). Catalysed by pantetheine-phosphate adenylyltransferase: X557_06870.
(5) Dephospho-CoA => CoA. ATP + Dephospho-CoA <=> ADP + CoA (R00130, EC 2.7.1.24). Catalysed by dephospho-CoA kinase: coaE (X557_01655).

[Further reactions]
- Demethylmenaquinol => Menaquinol. Demethylmenaquinol + S-Adenosyl-L-methionine <=> Menaquinol + S-Adenosyl-L-homocysteine (R09736, EC 2.1.1.163). Catalysed by demethylmenaquinone methyltransferase / 2-methoxy-6-polyprenyl-1,4-benzoquinol methylase: ubiE.
- Coproporphyrin III => Fe-coproporphyrin III. Fe-coproporphyrin III + 2 H+ <=> Coproporphyrin III + Fe2+ (R11329, EC 4.99.1.9). Catalysed by protoporphyrin/coproporphyrin ferrochelatase: hemH.
- D-Fructose 6-phosphate => D-Mannose 6-phosphate. D-Mannose 6-phosphate <=> D-Fructose 6-phosphate (R00772, EC 5.3.1.8). Catalysed by mannose-6-phosphate isomerase: X557_02045.
- D-Glucose 1-phosphate => UDP-glucose. UTP + D-Glucose 1-phosphate <=> Diphosphate + UDP-glucose (R00289, EC 2.7.7.9). Catalysed by UTP--glucose-1-phosphate uridylyltransferase: X557_06995.
- 2-Oxo-3-hydroxy-4-phosphobutanoate <=> O-Phospho-4-hydroxy-L-threonine. O-Phospho-4-hydroxy-L-threonine + 2-Oxoglutarate <=> 2-Oxo-3-hydroxy-4-phosphobutanoate + L-Glutamate (R05085, EC 2.6.1.52). Catalysed by phosphoserine aminotransferase: X557_05295.
- Thiamine => Thiamin diphosphate. ATP + Thiamine <=> AMP + Thiamin diphosphate (R00619, EC 2.7.6.2). Catalysed by thiamine pyrophosphokinase: X557_07625.
- 6-Amino-6-deoxyfutalosine => Dehypoxanthine futalosine. 6-Amino-6-deoxyfutalosine + H2O <=> Dehypoxanthine futalosine + Adenine (R10668, EC 3.2.2.30). Catalysed by adenosylhomocysteine/aminodeoxyfutalosine nucleosidase: X557_02495.
- 8-Amino-7-(carboxyamino)nonanoate => Dethiobiotin. 8-Amino-7-(carboxyamino)nonanoate + ATP <=> Dethiobiotin + ADP + Orthophosphate (R12934, EC 6.3.3.3). Catalysed by dethiobiotin synthetase: X557_06620.
- gamma-L-Glutamyl-L-cysteine => Glutathione. ATP + gamma-L-Glutamyl-L-cysteine + Glycine <=> ADP + Orthophosphate + Glutathione (R00497, EC 6.3.2.3). Catalysed by glutathione synthase: X557_06660.
- D-Ribose 5-phosphate + D-Glyceraldehyde 3-phosphate + L-Glutamine => Pyridoxal phosphate. D-Ribose 5-phosphate + D-Glyceraldehyde 3-phosphate + L-Glutamine <=> Pyridoxal phosphate + L-Glutamate + 3 H2O + Orthophosphate (R10089, EC 4.3.3.6). Catalysed by pyridoxal 5'-phosphate synthase pdxS subunit: X557_07970; pyridoxal 5'-phosphate synthase pdxT subunit: X557_07965.
- Chorismate => 4-Amino-4-deoxychorismate. Chorismate + L-Glutamine <=> 4-Amino-4-deoxychorismate + L-Glutamate (R01716, EC 2.6.1.85). Catalysed by para-aminobenzoate synthetase / 4-amino-4-deoxychorismate lyase: X557_06565.
- 4-Amino-4-deoxychorismate => 4-Aminobenzoate. 4-Amino-4-deoxychorismate <=> 4-Aminobenzoate + Pyruvate (R05553, EC 4.1.3.38). Catalysed by para-aminobenzoate synthetase / 4-amino-4-deoxychorismate lyase: X557_06565.
- Phylloquinone => Phylloquinol. Phylloquinone + NADH + H+ <=> Phylloquinol + NAD+ (R03816, EC 1.6.5.2). Catalysed by NAD(P)H dehydrogenase (quinone): X557_03670, X557_09910.
- Heme => Heme O. Heme + H2O + trans,trans-Farnesyl diphosphate <=> Heme O + Diphosphate (R07411, EC 2.5.1.141). Catalysed by heme o synthase: X557_01045.
- GTP => 7,8-Dihydroneopterin 3'-triphosphate. GTP + H2O <=> 7,8-Dihydroneopterin 3'-triphosphate + Formate (R00424, EC 3.5.4.16). Catalysed by GTP cyclohydrolase IA: X557_06530.
- Menaquinone => Menaquinol. Menaquinone + H+ + NADH <=> Menaquinol + NAD+ (R02964, EC 1.6.5.2). Catalysed by NAD(P)H dehydrogenase (quinone): X557_03670, X557_09910.
- NAD+ => NADP+. ATP + NAD+ <=> ADP + NADP+ (R00104, EC 2.7.1.23). Catalysed by NAD+ kinase: X557_03340.
- Dihydrofolate <=> Folate. Dihydrofolate + NAD+ <=> Folate + NADH + H+ (R02235, EC 1.5.1.3). Catalysed by dihydrofolate reductase: X557_01185.
- Folate => Tetrahydrofolate. Tetrahydrofolate + 2 NAD+ <=> Folate + 2 NADH + 2 H+ (R00937, EC 1.5.1.3). Catalysed by dihydrofolate reductase: X557_01185.
- Tetrahydrofolate <=> THF-L-glutamate. ATP + Tetrahydrofolate + L-Glutamate <=> ADP + Orthophosphate + THF-L-glutamate (R00942, EC 6.3.2.17). Catalysed by dihydrofolate synthase / folylpolyglutamate synthase: X557_06785.
- Folate => Tetrahydrofolate. Tetrahydrofolate + 2 NADP+ <=> Folate + 2 NADPH + 2 H+ (R00940, EC 1.5.1.3). Catalysed by dihydrofolate reductase: X557_01185.
- Dihydrofolate <=> Folate. Dihydrofolate + NADP+ <=> Folate + NADPH + H+ (R02236, EC 1.5.1.3). Catalysed by dihydrofolate reductase: X557_01185.
- Enzyme N6-(dihydrolipoyl)lysine <=> Enzyme N6-(lipoyl)lysine. Enzyme N6-(dihydrolipoyl)lysine + NAD+ <=> Enzyme N6-(lipoyl)lysine + NADH + H+ (R07618, EC 1.8.1.4). Catalysed by dihydrolipoyl dehydrogenase: X557_01675.
- Pyridoxal <=> Pyridoxal phosphate. ATP + Pyridoxal <=> ADP + Pyridoxal phosphate (R00174, EC 2.7.1.35). Catalysed by pyridoxine kinase: X557_01060.
- L-Methionine => S-Adenosyl-L-methionine. Orthophosphate + Diphosphate + S-Adenosyl-L-methionine <=> ATP + L-Methionine + H2O (R00177, EC 2.5.1.6). Catalysed by S-adenosylmethionine synthetase: X557_08965.
- Pyridoxine <=> Pyridoxine phosphate. ATP + Pyridoxine <=> ADP + Pyridoxine phosphate (R01909, EC 2.7.1.35). Catalysed by pyridoxine kinase: X557_01060.
- L-Cysteine => [Enzyme]-S-sulfanylcysteine. [Enzyme]-cysteine + L-Cysteine <=> [Enzyme]-S-sulfanylcysteine + L-Alanine (R07460, EC 2.8.1.7). Catalysed by cysteine desulfurase: X557_03850.
- 7,8-Dihydrobiopterin => Tetrahydrobiopterin. Tetrahydrobiopterin + NADP+ <=> 7,8-Dihydrobiopterin + NADPH + H+ (R11765, EC 1.5.1.3). Catalysed by dihydrofolate reductase: X557_01185.
- THF-polyglutamate <=> THF-polyglutamate. ATP + THF-polyglutamate(n) + L-Glutamate <=> ADP + Orthophosphate + THF-polyglutamate(n+1) (R04241, EC 6.3.2.17). Catalysed by dihydrofolate synthase / folylpolyglutamate synthase: X557_06785.

This pathway is Biosynthesis of cofactors - Francisella tularensis subsp. holarctica PHIT-FT049.
KEGG pathway fto01240
Class: Pathway map

[Modules complete in this genome]
- Adenine ribonucleotide biosynthesis, IMP => ADP,ATP (M00049)
- Pyrimidine ribonucleotide biosynthesis, UMP => UDP/UTP,CDP/CTP (M00052)
- Biotin biosynthesis, pimeloyl-ACP/CoA => biotin (M00123)
- Pimeloyl-ACP biosynthesis, BioC-BioH pathway, malonyl-ACP => pimeloyl-ACP (M00572)
- Lipoic acid biosynthesis, plants and bacteria, octanoyl-ACP => dihydrolipoyl-E2/H (M00881)
- Pyridoxal phosphate biosynthesis, R5P + glyceraldehyde-3P + glutamine => pyridoxal-P (M00916)
